PHAs Metabolism in an organism or community that the file does not name
Subsystem of SRR9274620.asm1 (Gibbons-Lab/2021_microbiome_course_data), a genome-scale metabolic model of an organism or community that the file does not name. It holds 49 reactions and 1 gene.
The model file names no subsystems; reactions are grouped by the subsystem or pathway that their identifiers have in BiGG, VMH, KEGG or MetaCyc, so a group may be only a fragment of its pathway.

1. 3 hydroxyacyl Coa dehydratase   3R  3 hydroxyhexanoyl CoA
   (R)-Hydroxyhexanoyl-CoA ⇌ H2O + Trans-Hex-2-enoyl-CoA  (cytosol)

2. R hydroxy acyl CoA thioesterase  C60
   (R)-Hydroxyhexanoyl-CoA + H2O → 3 hydroxyhexanoic acid + Coenzyme A + H+  (cytosol)
   Genes: k141_37_549

3. R 3 Hydroxyacid Acyl CoA Synthetase  C100
   3 hydroxydecanoic acid + ATP + Coenzyme A → (R)-Hydroxydecanoyl-CoA + AMP + Diphosphate  (cytosol)

4. R hydroxy acyl CoA thioesterase  C100
   (R)-Hydroxydecanoyl-CoA + H2O → 3 hydroxydecanoic acid + Coenzyme A + H+  (cytosol)
   Genes: k141_37_549

5. R 3 Hydroxyacid Acyl CoA Synthetase  C101
   3 Hydroxy 4Z decenic acid + ATP + Coenzyme A → 3 Hydroxy 4Z decenoyl CoA + AMP + Diphosphate  (cytosol)

6. 3 hydroxyacyl Coa dehydratase   R  3 hydroxy  4Z  decenyl CoA
   3 Hydroxy 4Z decenoyl CoA ⇌ 2 trans 4 cis decadienoyl CoA + H2O  (cytosol)

7. R hydroxy phenyl acyl CoA thioesterase  C101
   3 Hydroxy 4Z decenoyl CoA + H2O → 3 Hydroxy 4Z decenic acid + Coenzyme A + H+  (cytosol)
   Genes: k141_37_549

8. R 3 Hydroxyacid Acyl CoA Synthetase  C120
   3 Hydroxydodecanoic acid + ATP + Coenzyme A → (R)-3-Hydroxydodecanoyl-CoA + AMP + Diphosphate  (cytosol)

9. R hydroxy acyl CoA thioesterase  C120
   (R)-3-Hydroxydodecanoyl-CoA + H2O → 3 Hydroxydodecanoic acid + Coenzyme A + H+  (cytosol)
   Genes: k141_37_549

10. R 3 Hydroxyacid Acyl CoA Synthetase  C121
   3 Hydroxydodecanoic 5 en acid + ATP + Coenzyme A → (R)-Hydroxydodecanoyl-5-en-CoA + AMP + Diphosphate  (cytosol)

11. R hydroxy acyl CoA thioesterase  C121
   (R)-Hydroxydodecanoyl-5-en-CoA + H2O → 3 Hydroxydodecanoic 5 en acid + Coenzyme A + H+  (cytosol)
   Genes: k141_37_549

12. R 3 Hydroxyacid Acyl CoA Synthetase  C121d6
   3 Hydroxydodecanoic 6 en acid + ATP + Coenzyme A → 3 hydroxy 6Z dodedecenyl CoA + AMP + Diphosphate  (cytosol)

13. R hydroxy acyl CoA thioesterase  C121d6
   3 hydroxy 6Z dodedecenyl CoA + H2O → 3 Hydroxydodecanoic 6 en acid + Coenzyme A + H+  (cytosol)
   Genes: k141_37_549

14. R 3 Hydroxyacid Acyl CoA Synthetase  C140
   3 Hydroxytetradecanoic acid + ATP + Coenzyme A → (R)-3-hydroxytetradecanoyl-coa + AMP + Diphosphate  (cytosol)

15. R hydroxy acyl CoA thioesterase  C140
   (R)-3-hydroxytetradecanoyl-coa + H2O → 3 Hydroxytetradecanoic acid + Coenzyme A + H+  (cytosol)
   Genes: k141_37_549

16. R 3 Hydroxyacid Acyl CoA Synthetase  C141
   3 hydroxy cis myristol 7 en + ATP + Coenzyme A → (R)-3-hydroxy-cis-myristol-7-eoyl-CoA + AMP + Diphosphate  (cytosol)

17. R hydroxy acyl CoA thioesterase  C141
   (R)-3-hydroxy-cis-myristol-7-eoyl-CoA + H2O → 3 hydroxy cis myristol 7 en + Coenzyme A + H+  (cytosol)
   Genes: k141_37_549

18. R 3 Hydroxyacid Acyl CoA Synthetase  C141
   3 hydroxy 5Z tetradecenic acid + ATP + Coenzyme A → 3 hydroxy 5Z tetradecenyl CoA + AMP + Diphosphate  (cytosol)

19. R hydroxy acyl CoA thioesterase  C141
   3 hydroxy 5Z tetradecenyl CoA + H2O → 3 hydroxy 5Z tetradecenic acid + Coenzyme A + H+  (cytosol)
   Genes: k141_37_549

20. R 3 Hydroxyacid Acyl CoA Synthetase  C142
   3 hydroxy 5Z 8Z tetradecedienic acid + ATP + Coenzyme A → 3 hydroxy 5Z 8Z tetradecedienyl CoA + AMP + Diphosphate  (cytosol)

21. R hydroxy acyl CoA thioesterase  C142
   3 hydroxy 5Z 8Z tetradecedienyl CoA + H2O → 3 hydroxy 5Z 8Z tetradecedienic acid + Coenzyme A + H+  (cytosol)
   Genes: k141_37_549

22. R 3 Hydroxyacid Acyl CoA Synthetase  C160
   3 Hydroxyhexadecanoic acid + ATP + Coenzyme A → 3 Hydroxyhexadecanoyl CoA + AMP + Diphosphate  (cytosol)

23. R hydroxy acyl CoA thioesterase  C160
   3 Hydroxyhexadecanoyl CoA + H2O → 3 Hydroxyhexadecanoic acid + Coenzyme A + H+  (cytosol)
   Genes: k141_37_549

24. R 3 Hydroxyacid Acyl CoA Synthetase  C50
   3 Hydroxypentanoic acid + ATP + Coenzyme A → 3 Hydroxpypentoyl CoA + AMP + Diphosphate  (cytosol)

25. R hydroxy acyl CoA thioesterase  C50
   3 Hydroxpypentoyl CoA + H2O → 3 Hydroxypentanoic acid + Coenzyme A + H+  (cytosol)
   Genes: k141_37_549

26. R 3 Hydroxyacid Acyl CoA Synthetase  C70
   3 hydroxyheptanoic acid + ATP + Coenzyme A → 3 Hydroxyheptanoyl CoA + AMP + Diphosphate  (cytosol)

27. R hydroxy acyl CoA thioesterase  C70
   3 Hydroxyheptanoyl CoA + H2O → 3 hydroxyheptanoic acid + Coenzyme A + H+  (cytosol)
   Genes: k141_37_549

28. R 3 Hydroxyacid Acyl CoA Synthetase  C80
   3 hydroxyoctanoic acid + ATP + Coenzyme A → (R)-Hydroxyoctanoyl-CoA + AMP + Diphosphate  (cytosol)

29. R hydroxy acyl CoA thioesterase  C80
   (R)-Hydroxyoctanoyl-CoA + H2O → 3 hydroxyoctanoic acid + Coenzyme A + H+  (cytosol)
   Genes: k141_37_549

30. R 3 Hydroxyacid Acyl CoA Synthetase  C90
   3 hydroxynonanoic acid + ATP + Coenzyme A → 3 Hydroxynonanoyl CoA + AMP + Diphosphate  (cytosol)

31. R hydroxy acyl CoA thioesterase  C90
   3 Hydroxynonanoyl CoA + H2O → 3 hydroxynonanoic acid + Coenzyme A + H+  (cytosol)
   Genes: k141_37_549

32. R 3 Hydroxyacid Acyl CoA Synthetase  Phenyl C100
   3 Hydroxy 10 phenyldecanoic acid + ATP + Coenzyme A → 3 Hydroxyphenyldecanoyl CoA + AMP + Diphosphate  (cytosol)

33. R hydroxy phenyl acyl CoA thioesterase  Phenyl C100
   3 Hydroxyphenyldecanoyl CoA + H2O → 3 Hydroxy 10 phenyldecanoic acid + Coenzyme A + H+  (cytosol)
   Genes: k141_37_549

34. R 3 Hydroxyacid Acyl CoA Synthetase  Phenyl C40
   3 Hydroxyphenylbutanoic acid + ATP + Coenzyme A → 3 Hydroxyphenylbutanoyl CoA + AMP + Diphosphate  (cytosol)

35. R hydroxy phenyl acyl CoA thioesterase  Phenyl C40
   3 Hydroxyphenylbutanoyl CoA + H2O → 3 Hydroxyphenylbutanoic acid + Coenzyme A + H+  (cytosol)
   Genes: k141_37_549

36. R 3 Hydroxyacid Acyl CoA Synthetase  Phenyl C50
   3 Hydroxy 5 phenylpentanoic acic + ATP + Coenzyme A → 3 Hydroxyphenylpentanoyl CoA + AMP + Diphosphate  (cytosol)

37. R hydroxy phenyl acyl CoA thioesterase  Phenyl C50
   3 Hydroxyphenylpentanoyl CoA + H2O → 3 Hydroxy 5 phenylpentanoic acic + Coenzyme A + H+  (cytosol)
   Genes: k141_37_549

38. R 3 Hydroxyacid Acyl CoA Synthetase  Phenyl C60
   3 Hydroxy 6 phenylhexanoic acid + ATP + Coenzyme A → 3 Hydroxyphenylhexanoyl CoA + AMP + Diphosphate  (cytosol)

39. R hydroxy phenyl acyl CoA thioesterase  Phenyl C60
   3 Hydroxyphenylhexanoyl CoA + H2O → 3 Hydroxy 6 phenylhexanoic acid + Coenzyme A + H+  (cytosol)
   Genes: k141_37_549

40. R 3 Hydroxyacid Acyl CoA Synthetase  Phenyl C70
   3 Hydroxy 7 phenylheptanoic acid + ATP + Coenzyme A → 3 Hydroxyphenylheptanoyl CoA + AMP + Diphosphate  (cytosol)

41. R hydroxy phenyl acyl CoA thioesterase  Phenyl C70
   3 Hydroxyphenylheptanoyl CoA + H2O → 3 Hydroxy 7 phenylheptanoic acid + Coenzyme A + H+  (cytosol)
   Genes: k141_37_549

42. R 3 Hydroxyacid Acyl CoA Synthetase  Phenyl C80
   3 Hydroxy 8 phenyloctanoic acid + ATP + Coenzyme A → 3 Hydroxyphenyloctanoyl CoA + AMP + Diphosphate  (cytosol)

43. R hydroxy phenyl acyl CoA thioesterase  Phenyl C80
   3 Hydroxyphenyloctanoyl CoA + H2O → 3 Hydroxy 8 phenyloctanoic acid + Coenzyme A + H+  (cytosol)
   Genes: k141_37_549

44. R 3 Hydroxyacid Acyl CoA Synthetase  Phenyl C90
   3 Hydroxy 9 phenylnonanoic acid + ATP + Coenzyme A → 3 Hydroxyphenylnonanoyl CoA + AMP + Diphosphate  (cytosol)

45. R hydroxy phenyl acyl CoA thioesterase  Phenyl C90
   3 Hydroxyphenylnonanoyl CoA + H2O → 3 Hydroxy 9 phenylnonanoic acid + Coenzyme A + H+  (cytosol)
   Genes: k141_37_549

46. R 3 Hydroxyacid Acyl CoA Synthetase  Acetylthio C40
   3 Hydroxy 4 acetylthiobutanoic acid + ATP + Coenzyme A → 3 Hydroxy 4 acetylthiobutanyl CoA + AMP + Diphosphate  (cytosol)

47. R hydroxy acetylthio acyl CoA thioesterase  Acetylthio C40
   3 Hydroxy 4 acetylthiobutanyl CoA + H2O → 3 Hydroxy 4 acetylthiobutanoic acid + Coenzyme A + H+  (cytosol)
   Genes: k141_37_549

48. R 3 Hydroxyacid Acyl CoA Synthetase  Acetylthio C60
   3 Hydroxy 6acetylthiohexanoic acid + ATP + Coenzyme A → 3 Hydroxy 6 acetylthiohexanoyl CoA + AMP + Diphosphate  (cytosol)

49. R hydroxy acetylthio acyl CoA thioesterase  Acetylthio C60
   3 Hydroxy 6 acetylthiohexanoyl CoA + H2O → 3 Hydroxy 6acetylthiohexanoic acid + Coenzyme A + H+  (cytosol)
   Genes: k141_37_549